Pathway: Metabolic pathways - Nematostella vectensis (starlet sea anemone) (part 10 of 10)
KEGG pathway nve01100
Organism: Nematostella vectensis (starlet sea anemone) (Eukaryotes > Animals > other Eumetazoa > Cnidarians)
The steps and any description are KEGG's general ones. This genome's genes are matched to them by orthology.

[Further reactions]
  Protein N6-methyl-L-lysine <=> Protein N6,N6-dimethyl-L-lysine. S-Adenosyl-L-methionine + Protein N6-methyl-L-lysine <=> S-Adenosyl-L-homocysteine + Protein N6,N6-dimethyl-L-lysine (R04866, EC 2.1.1.354, 2.1.1.355, 2.1.1.356, 2.1.1.357, 2.1.1.359, 2.1.1.360, 2.1.1.362, 2.1.1.60). Catalysed by [histone H3]-lysine4 N-trimethyltransferase MLL3: 5509114; [histone H3]-lysine4 N-trimethyltransferase MLL5: 5517467; [histone H3]-lysine9 N-trimethyltransferase SUV39H: 5507690; [histone H3]-lysine9 N-trimethyltransferase EHMT: 116620292; [histone H3]-lysine36 N-trimethyltransferase: 5515716; [histone H3]-lysine36 N-dimethyltransferase NSD2: 5515072; [histone H3]-lysine4/36 N-trimethyltransferase SMYD: 5506882; [histone H3]-lysine79 N-trimethyltransferase: 5517386; [histone H4]-N-methyl-L-lysine20 N-methyltransferase: 5514661; [histone H3]-lysine27 N-trimethyltransferase EZH2: 5501069; [histone H3]-lysine36 N-dimethyltransferase SETMAR: 5522104; [histone H3]-lysine4 N-trimethyltransferase MLL4: 5501691, 5502141; calmodulin-lysine N-methyltransferase: 5520757; [histone H3]-lysine4 N-trimethyltransferase PRDM7/9: 116615063, 5509978, 5521220.
  Protein N6,N6-dimethyl-L-lysine <=> Protein N6,N6,N6-trimethyl-L-lysine. S-Adenosyl-L-methionine + Protein N6,N6-dimethyl-L-lysine <=> S-Adenosyl-L-homocysteine + Protein N6,N6,N6-trimethyl-L-lysine (R04867, EC 2.1.1.354, 2.1.1.355, 2.1.1.356, 2.1.1.359, 2.1.1.360, 2.1.1.366, 2.1.1.60). Catalysed by [histone H3]-lysine4 N-trimethyltransferase MLL3: 5509114; [histone H3]-lysine4 N-trimethyltransferase MLL5: 5517467; [histone H3]-lysine9 N-trimethyltransferase SUV39H: 5507690; [histone H3]-lysine9 N-trimethyltransferase EHMT: 116620292; [histone H3]-N6,N6-dimethyl-lysine9 N-methyltransferase: 5506681; [histone H3]-lysine36 N-trimethyltransferase: 5515716; [histone H3]-lysine36 N-dimethyltransferase NSD2: 5515072; [histone H3]-lysine4/36 N-trimethyltransferase SMYD: 5506882; [histone H3]-lysine79 N-trimethyltransferase: 5517386; [histone H3]-lysine27 N-trimethyltransferase EZH2: 5501069; [histone H3]-lysine4 N-trimethyltransferase MLL4: 5501691, 5502141; calmodulin-lysine N-methyltransferase: 5520757; [histone H3]-lysine4 N-trimethyltransferase PRDM7/9: 116615063, 5509978, 5521220.
  3-Hydroxyisovaleryl-CoA <=> 3-Methylcrotonyl-CoA. 3-Hydroxyisovaleryl-CoA <=> 3-Methylcrotonyl-CoA + H2O (R04137, EC 4.2.1.17). Catalysed by enoyl-CoA hydratase: 5511716; enoyl-CoA hydratase / long-chain 3-hydroxyacyl-CoA dehydrogenase: 5499345, 5509237.
  2-Acyl-1-alkyl-sn-glycero-3-phosphate <=> 1-Alkyl-2-acylglycerol. 2-Acyl-1-alkyl-sn-glycero-3-phosphate + H2O <=> 1-Alkyl-2-acylglycerol + Orthophosphate (R04162, EC 3.1.3.4). Catalysed by phospholipid phosphatase: 116621170, 5504691, 5504708, 5506325, 5517201, 5518345.
  Globoside <=> alpha-D-Galactosyl-(1->4)-beta-D-galactosyl-(1->4)-beta-D-glucosyl-(1<->1)-ceramide. alpha-D-Galactosyl-(1->4)-beta-D-galactosyl-(1->4)-beta-D-glucosyl-(1<->1)-ceramide + N-Acetyl-D-galactosamine <=> Globoside + H2O (R04184, EC 3.2.1.52). Catalysed by hexosaminidase: 5500019, 5517505, 5522154, 5525156.
  (2S,3S)-3-Hydroxy-2-methylbutanoyl-CoA <=> 2-Methylacetoacetyl-CoA. (2S,3S)-3-Hydroxy-2-methylbutanoyl-CoA + NAD+ <=> 2-Methylacetoacetyl-CoA + NADH + H+ (R04203, EC 1.1.1.178, 1.1.1.35). Catalysed by 3-hydroxyacyl-CoA dehydrogenase: 5518441; 3-hydroxyacyl-CoA dehydrogenase / 3-hydroxy-2-methylbutyryl-CoA dehydrogenase: 5516466, 5516467.
  (2S,3S)-3-Hydroxy-2-methylbutanoyl-CoA <=> 2-Methylbut-2-enoyl-CoA. (2S,3S)-3-Hydroxy-2-methylbutanoyl-CoA <=> 2-Methylbut-2-enoyl-CoA + H2O (R04204, EC 4.2.1.17). Catalysed by enoyl-CoA hydratase: 5511716; enoyl-CoA hydratase / long-chain 3-hydroxyacyl-CoA dehydrogenase: 5499345, 5509237.
  2-Methylbut-2-enoyl-CoA <=> (S)-2-Methylbutanoyl-CoA. (S)-2-Methylbutanoyl-CoA + Acceptor <=> 2-Methylbut-2-enoyl-CoA + Reduced acceptor (R03172, EC 1.3.8.1, 1.3.8.5, 1.3.8.7). Catalysed by butyryl-CoA dehydrogenase: 5519659; acyl-CoA dehydrogenase: 116619565, 5498414, 5506023; short-chain 2-methylacyl-CoA dehydrogenase: 5508334.
  2-Aminoethylphosphonate <=> CMP-2-aminoethylphosphonate. CTP + 2-Aminoethylphosphonate <=> Diphosphate + CMP-2-aminoethylphosphonate (R04247, EC 2.7.7.14). Catalysed by ethanolamine-phosphate cytidylyltransferase: 5502210.
  CMP-2-aminoethylphosphonate <=> Diacylglyceryl-2-aminoethylphosphonate. CMP-2-aminoethylphosphonate + 1,2-Diacyl-sn-glycerol <=> CMP + Diacylglyceryl-2-aminoethylphosphonate (R04920, EC 2.7.8.1). Catalysed by ethanolaminephosphotransferase: 5498235, 5502401; choline/ethanolamine phosphotransferase: 5501998.
  trans-3-Hydroxy-L-proline <=> 1-Pyrroline-2-carboxylate. trans-3-Hydroxy-L-proline <=> 1-Pyrroline-2-carboxylate + H2O (R04374, EC 4.2.1.77). Catalysed by trans-L-3-hydroxyproline dehydratase: 5495736, 5501579, 5507229.
  O-1-Alk-1-enyl-2-acyl-sn-glycero-3-phosphoethanolamine <=> 1-Alkyl-2-acylglycerophosphoethanolamine. 1-Alkyl-2-acylglycerophosphoethanolamine + 2 Ferrocytochrome b5 + Oxygen + 2 H+ <=> O-1-Alk-1-enyl-2-acyl-sn-glycero-3-phosphoethanolamine + 2 Ferricytochrome b5 + 2 H2O (R04571, EC 1.14.19.77). Catalysed by plasmanylethanolamine desaturase: 5513341, 5513345.
  O-1-Alk-1-enyl-2-acyl-sn-glycero-3-phosphoethanolamine <=> 1-Alkenyl-2-acylglycerol. O-1-Alk-1-enyl-2-acyl-sn-glycero-3-phosphoethanolamine + CMP <=> 1-Alkenyl-2-acylglycerol + CDP-ethanolamine (R07384, EC 2.7.8.1). Catalysed by ethanolaminephosphotransferase: 5498235, 5502401; choline/ethanolamine phosphotransferase: 5501998.
  O-1-Alk-1-enyl-2-acyl-sn-glycero-3-phosphoethanolamine <=> 2-Acyl-1-(1-alkenyl)-sn-glycero-3-phosphate. O-1-Alk-1-enyl-2-acyl-sn-glycero-3-phosphoethanolamine + H2O <=> 2-Acyl-1-(1-alkenyl)-sn-glycero-3-phosphate + Ethanolamine (R07385, EC 3.1.4.4). Catalysed by phospholipase D1/2: 5515662; phospholipase D3/4: 116612857, 5515978.
  Phosphatidylinositol-3,4,5-trisphosphate <=> 1-Phosphatidyl-D-myo-inositol 4,5-bisphosphate. Phosphatidylinositol-3,4,5-trisphosphate + H2O <=> 1-Phosphatidyl-D-myo-inositol 4,5-bisphosphate + Orthophosphate (R04513, EC 3.1.3.67). Catalysed by phosphatidylinositol-3,4,5-trisphosphate 3-phosphatase and dual-specificity protein phosphatase PTEN: 5504087.
  Phosphatidylinositol-3,4,5-trisphosphate <=> 1-Phosphatidyl-D-myo-inositol 4,5-bisphosphate. ATP + 1-Phosphatidyl-D-myo-inositol 4,5-bisphosphate <=> ADP + Phosphatidylinositol-3,4,5-trisphosphate (R04545, EC 2.7.1.153). Catalysed by phosphatidylinositol-4,5-bisphosphate 3-kinase catalytic subunit alpha/beta/delta: 5513857.
  D-Galactosyl-N-acetyl-D-galactosaminyl-(N-acetylneuraminyl)-D-galactosyl-D-glucosylceramide <=> N-Acetyl-D-galactosaminyl-(N-acetylneuraminyl)-D-galactosyl-D-glucosylceramide. D-Galactosyl-N-acetyl-D-galactosaminyl-(N-acetylneuraminyl)-D-galactosyl-D-glucosylceramide + H2O <=> N-Acetyl-D-galactosaminyl-(N-acetylneuraminyl)-D-galactosyl-D-glucosylceramide + D-Galactose (R04633, EC 3.2.1.23). Catalysed by beta-galactosidase: 5511591, 5518332, 5521967.
  N-Acetyl-D-galactosaminyl-(N-acetylneuraminyl)-D-galactosyl-D-glucosylceramide <=> GM3. N-Acetyl-D-galactosaminyl-(N-acetylneuraminyl)-D-galactosyl-D-glucosylceramide + H2O <=> GM3 + N-Acetyl-D-galactosamine (R04586, EC 3.2.1.52). Catalysed by hexosaminidase: 5500019, 5517505, 5522154, 5525156.
  GM3 <=> Lactosylceramide. Lactosylceramide + N-Acetylneuraminate <=> GM3 + H2O (R03491, EC 3.2.1.18). Catalysed by sialidase-1: 5509550.
  5-Hydroxyindoleacetaldehyde <=> 5-Hydroxyindoleacetate. 5-Hydroxyindoleacetaldehyde + NAD+ + H2O <=> 5-Hydroxyindoleacetate + H+ + NADH (R04903, EC 1.2.1.3). Catalysed by aldehyde dehydrogenase (NAD+): 5509040, 5509874, 5519935; aldehyde dehydrogenase family 9 member A1: 5497838, 5505711; aldehyde dehydrogenase family 7 member A1: 5502556.
  5-Hydroxykynurenamine <=> 4,6-Dihydroxyquinoline. 5-Hydroxykynurenamine + H2O + Oxygen <=> 4,6-Dihydroxyquinoline + Ammonia + Hydrogen peroxide + H2O (R04908, EC 1.4.3.4). Catalysed by monoamine oxidase: 5502501, 5512222.
  5-Hydroxykynurenamine <=> 5-Hydroxykynurenine. 5-Hydroxykynurenamine + CO2 <=> 5-Hydroxykynurenine (R04909, EC 4.1.1.28). Catalysed by aromatic-L-amino-acid/L-tryptophan decarboxylase: 5515304, 5515329.
  Se-Methyl-L-selenocysteine <=> Methaneselenol. Se-Methyl-L-selenocysteine + H2O <=> Pyruvate + Ammonia + Methaneselenol (R09366, EC 4.4.1.1, 4.4.1.13). Catalysed by kynurenine---oxoglutarate transaminase / cysteine-S-conjugate beta-lyase / glutamine---phenylpyruvate transaminase: 5505352; cystathionine gamma-lyase: 5514410, 5525018.
  L-Selenocystathionine <=> Selenohomocysteine. L-Selenocystathionine + H2O <=> Selenohomocysteine + Ammonia + Pyruvate (R04941, EC 4.4.1.13). Catalysed by kynurenine---oxoglutarate transaminase / cysteine-S-conjugate beta-lyase / glutamine---phenylpyruvate transaminase: 5505352.
  Selenohomocysteine <=> L-Selenomethionine. Selenohomocysteine + 5-Methyltetrahydropteroyltri-L-glutamate <=> L-Selenomethionine + Tetrahydropteroyltri-L-glutamate (R09365, EC 2.1.1.13). Catalysed by 5-methyltetrahydrofolate--homocysteine methyltransferase: 5507102.
  L-Selenomethionine <=> Methaneselenol. L-Selenomethionine + H2O <=> Methaneselenol + Ammonia + 2-Oxobutanoate (R04770, EC 4.4.1.1). Catalysed by cystathionine gamma-lyase: 5514410, 5525018.
  L-Selenomethionine <=> Selenomethionyl-tRNA(Met). ATP + L-Selenomethionine + tRNA(Met) <=> AMP + Diphosphate + Selenomethionyl-tRNA(Met) (R04773, EC 6.1.1.10). Catalysed by methionyl-tRNA synthetase: 5505682.
  D-Urobilinogen <=> Bilirubin beta-diglucuronide. Bilirubin beta-diglucuronide + 2 H2O + 3 Reduced acceptor <=> D-Urobilinogen + 2 D-Glucuronate + 3 Acceptor (R04979, EC 3.2.1.31). Catalysed by beta-glucuronidase: 5511544, 5516549.
  GA1 <=> GA2. GA1 + H2O <=> GA2 + D-Galactose (R05112, EC 3.2.1.23). Catalysed by beta-galactosidase: 5511591, 5518332, 5521967.
  GA2 <=> Lactosylceramide. GA2 + H2O <=> Lactosylceramide + N-Acetyl-D-galactosamine (R03492, EC 3.2.1.52). Catalysed by hexosaminidase: 5500019, 5517505, 5522154, 5525156.
  trans-3-Chloroacrylic acid <=> trans-3-Chloroallyl aldehyde. trans-3-Chloroallyl aldehyde + H2O <=> trans-3-Chloroacrylic acid + 2 H+ (R05237, EC 1.2.1.3). Catalysed by aldehyde dehydrogenase (NAD+): 5509040, 5509874, 5519935.
  trans-3-Chloroallyl aldehyde <=> trans-3-Chloro-2-propene-1-ol. trans-3-Chloro-2-propene-1-ol + NAD+ <=> trans-3-Chloroallyl aldehyde + NADH + H+ (R05233, EC 1.1.1.1). Catalysed by S-(hydroxymethyl)glutathione dehydrogenase / alcohol dehydrogenase: 116615633.
  cis-3-Chloroacrylic acid <=> cis-3-Chloroallyl aldehyde. cis-3-Chloroallyl aldehyde + H2O <=> cis-3-Chloroacrylic acid + 2 H+ (R05238, EC 1.2.1.3). Catalysed by aldehyde dehydrogenase (NAD+): 5509040, 5509874, 5519935.
  cis-3-Chloroallyl aldehyde <=> cis-3-Chloro-2-propene-1-ol. cis-3-Chloro-2-propene-1-ol + NAD+ <=> cis-3-Chloroallyl aldehyde + NADH + H+ (R05234, EC 1.1.1.1). Catalysed by S-(hydroxymethyl)glutathione dehydrogenase / alcohol dehydrogenase: 116615633.
  Chloroacetic acid <=> Chloroacetaldehyde. Chloroacetaldehyde + NAD+ + H2O <=> Chloroacetic acid + NADH + H+ (R05286, EC 1.2.1.3). Catalysed by aldehyde dehydrogenase (NAD+): 5509040, 5509874, 5519935.
  cis-2-Chloro-4-carboxymethylenebut-2-en-1,4-olide <=> 2-Chloromaleylacetate. cis-2-Chloro-4-carboxymethylenebut-2-en-1,4-olide + H2O <=> 2-Chloromaleylacetate (R05511, EC 3.1.1.45). Catalysed by carboxymethylenebutenolidase: 5515261.
  1-Phosphatidyl-1D-myo-inositol 3,5-bisphosphate <=> 1-Phosphatidyl-1D-myo-inositol 3-phosphate. ATP + 1-Phosphatidyl-1D-myo-inositol 3-phosphate <=> ADP + 1-Phosphatidyl-1D-myo-inositol 3,5-bisphosphate (R05802, EC 2.7.1.150). Catalysed by 1-phosphatidylinositol-3-phosphate 5-kinase: 5517971.
  Forssman antigen <=> Globoside. H2O + Forssman antigen <=> N-Acetyl-D-galactosamine + Globoside (R05966, EC 3.2.1.49). Catalysed by alpha-N-acetylgalactosaminidase: 116608331, 5498815, 5501245, 5508946, 5513905.
  L-Allothreonine <=> Glycine. L-Allothreonine <=> Glycine + Acetaldehyde (R06171, EC 4.1.2.48). Catalysed by threonine aldolase: 5504678.
  15(S)-HPETE <=> (15S)-15-Hydroxy-5,8,11-cis-13-trans-eicosatetraenoate. 2 Glutathione + 15(S)-HPETE <=> Glutathione disulfide + (15S)-15-Hydroxy-5,8,11-cis-13-trans-eicosatetraenoate + H2O (R07035, EC 1.11.1.12). Catalysed by phospholipid-hydroperoxide glutathione peroxidase: 116621178.
  D-Arabitol <=> D-Xylulose. D-Arabitol + NADP+ <=> D-Xylulose + NADPH + H+ (R07143, EC 1.1.1.287). Catalysed by D-arabinitol dehydrogenase (NADP+): 5507187, 5519969.
  D-Arabitol <=> D-Ribulose. D-Arabitol + NADP+ <=> D-Ribulose + NADPH + H+ (R07144, EC 1.1.1.287). Catalysed by D-arabinitol dehydrogenase (NADP+): 5507187, 5519969.
  1-(1-Alkenyl)-sn-glycero-3-phosphoethanolamine <=> O-1-Alk-1-enyl-2-acyl-sn-glycero-3-phosphoethanolamine. O-1-Alk-1-enyl-2-acyl-sn-glycero-3-phosphoethanolamine + H2O <=> 1-(1-Alkenyl)-sn-glycero-3-phosphoethanolamine + Carboxylate (R07379, EC 3.1.1.4). Catalysed by secretory phospholipase A2: 116601171, 116604798, 116611457, 116613941, 116619854, 116620215, 5498588, 5504070, 5506084, 5509975, 5510814, 5512456, 5512474, 5512771, 5515374, 5515386; phospholipase B1, membrane-associated: 5508218; cytosolic phospholipase A2: 5519297; calcium-independent phospholipase A2: 5516683.
  4-Fluoromuconolactone <=> 2-Maleylacetate. 4-Fluoromuconolactone + H2O <=> 2-Maleylacetate + Hydrofluoric acid (R08121, EC 3.1.1.45). Catalysed by carboxymethylenebutenolidase: 5515261.
  9-cis-Retinal <=> 9-cis-Retinoic acid. 9-cis-Retinal + NAD+ + H2O <=> 9-cis-Retinoic acid + NADH + H+ (R08385, EC 1.2.1.36). Catalysed by retinal dehydrogenase: 5498213, 5507624, 5517592.
  9-cis-Retinol <=> 9-cis-Retinal. 9-cis-Retinol + NADP+ <=> 9-cis-Retinal + NADPH + H+ (R08383, EC 1.1.1.-). Catalysed by dehydrogenase/reductase SDR family member 4: 5504213; retinol dehydrogenase 12: 116604250, 116614819, 5507501, 5518884.
  N-Acetyl-D-galactosamine <=> N-Acetyl-alpha-D-galactosamine 1-phosphate. N-Acetyl-D-galactosamine + ATP <=> N-Acetyl-alpha-D-galactosamine 1-phosphate + ADP (R08967, EC 2.7.1.157). Catalysed by N-acetylgalactosamine kinase: 5521063.
  Links Long-chain acyl-CoA and CoA. Long-chain acyl-CoA + H2O <=> Long-chain fatty acid + CoA (R09450, EC 3.1.2.2). Catalysed by acyl-coenzyme A thioesterase 1/2/4: 5506196; acyl-coenzyme A thioesterase 7: 5509371; acyl-coenzyme A thioesterase MBLAC2: 5519936.
  Prostaglandin F2alpha <=> Prostaglandin H2. Thioredoxin + Prostaglandin H2 <=> Thioredoxin disulfide + Prostaglandin F2alpha (R09506, EC 1.11.1.20). Catalysed by prostamide/prostaglandin F2alpha synthase: 5504619.
  Phosphatidylinositol-3,4,5-trisphosphate <=> 1-Phosphatidyl-1D-myo-inositol 3,4-bisphosphate. Phosphatidylinositol-3,4,5-trisphosphate + H2O <=> 1-Phosphatidyl-1D-myo-inositol 3,4-bisphosphate + Orthophosphate (R09827, EC 3.1.3.36, 3.1.3.86). Catalysed by inositol polyphosphate 5-phosphatase INPP5B/F: 5503077; phosphatidylinositol-3,4,5-trisphosphate 5-phosphatase 2: 5515466; inositol polyphosphate 5-phosphatase INPP5E: 5515358; synaptojanin: 5505223.
  Leukotriene C4 <=> Leukotriene D4. Leukotriene C4 + H2O <=> Leukotriene D4 + L-Glutamate (R09875, EC 3.4.19.14). Catalysed by gamma-glutamyltranspeptidase / glutathione hydrolase / leukotriene-C4 hydrolase: 5495752, 5497574, 5501314, 5504532, 5509213, 5509328, 5510575, 5514431, 5516580, 5516581, 5520481.
  1D-chiro-Inositol <=> 1-Keto-D-chiro-inositol. 1D-chiro-Inositol + NAD+ <=> 1-Keto-D-chiro-inositol + NADH + H+ (R09951, EC 1.1.1.369). Catalysed by myo-inositol 2-dehydrogenase / D-chiro-inositol 1-dehydrogenase: 5509343, 5509357.
  2,3-Epoxymenaquinone <=> Menaquinol. 2,3-Epoxymenaquinone + Gla protein + H2O <=> Menaquinol + Gla protein precursor + CO2 + Oxygen (R09991, EC 4.1.1.90). Catalysed by vitamin K-dependent gamma-carboxylase: 5510609, 5513238.
  2,3-Epoxymenaquinone <=> Menaquinone. 2,3-Epoxymenaquinone + Dithiothreitol <=> Menaquinone + Oxidized dithiothreitol + H2O (R09992, EC 1.17.4.4). Catalysed by vitamin-K-epoxide reductase (warfarin-sensitive): 5506957, 5515586.
  Linamarin <=> Acetone cyanohydrin. Linamarin + H2O <=> Acetone cyanohydrin + beta-D-Glucose (R10040, EC 3.2.1.21). Catalysed by beta-glucosidase: 5517918.
  Very-long-chain (3R)-3-hydroxyacyl-CoA <=> Very-long-chain 3-oxoacyl-CoA. Very-long-chain (3R)-3-hydroxyacyl-CoA + NADP+ <=> Very-long-chain 3-oxoacyl-CoA + NADPH + H+ (R10826, EC 1.1.1.330). Catalysed by 17beta-estradiol 17-dehydrogenase / very-long-chain 3-oxoacyl-CoA reductase: 5513225, 5513228.
  Very-long-chain (3R)-3-hydroxyacyl-CoA <=> Very-long-chain trans-2,3-dehydroacyl-CoA. Very-long-chain (3R)-3-hydroxyacyl-CoA <=> Very-long-chain trans-2,3-dehydroacyl-CoA + H2O (R10827, EC 4.2.1.134). Catalysed by very-long-chain (3R)-3-hydroxyacyl-CoA dehydratase: 5501386, 5503430.
  1-Phosphatidyl-1D-myo-inositol 3,5-bisphosphate <=> 1-Phosphatidyl-1D-myo-inositol 5-phosphate. 1-Phosphatidyl-1D-myo-inositol 3,5-bisphosphate + H2O <=> 1-Phosphatidyl-1D-myo-inositol 5-phosphate + Orthophosphate (R10928, EC 3.1.3.95). Catalysed by myotubularin-related protein 1/2: 5516409, 5520963; myotubularin-related protein 3/4: 5511561; myotubularin-related protein 6/7/8: 5506075; myotubularin-related protein 14: 5507666.
  1-Phosphatidyl-1D-myo-inositol 5-phosphate <=> 1-Phosphatidyl-D-myo-inositol 4,5-bisphosphate. ATP + 1-Phosphatidyl-1D-myo-inositol 5-phosphate <=> ADP + 1-Phosphatidyl-D-myo-inositol 4,5-bisphosphate (R05803, EC 2.7.1.149). Catalysed by 1-phosphatidylinositol-5-phosphate 4-kinase: 5525268.
  (S)-2-Aminobutanoate <=> 2-Oxobutanoate. (S)-2-Aminobutanoate + 2-Oxoglutarate <=> 2-Oxobutanoate + L-Glutamate (R10991, EC 2.6.1.42). Catalysed by branched-chain amino acid aminotransferase: 5506714.
  (S)-2-Aminobutanoate <=> 2-Oxobutanoate. L-Alanine + 2-Oxobutanoate <=> Pyruvate + (S)-2-Aminobutanoate (R10992, EC 2.6.1.44). Catalysed by alanine-glyoxylate transaminase / (R)-3-amino-2-methylpropionate-pyruvate transaminase: 5506278.
  (S)-2-Aminobutanoate <=> gamma-L-Glutamyl-L-2-aminobutyrate. ATP + L-Glutamate + (S)-2-Aminobutanoate <=> ADP + Orthophosphate + gamma-L-Glutamyl-L-2-aminobutyrate (R10993, EC 6.3.2.2). Catalysed by glutamate---cysteine ligase catalytic subunit: 5518386; glutamate---cysteine ligase regulatory subunit: 5516281.
  gamma-L-Glutamyl-L-2-aminobutyrate <=> Ophthalmate. ATP + gamma-L-Glutamyl-L-2-aminobutyrate + Glycine <=> ADP + Orthophosphate + Ophthalmate (R10994, EC 6.3.2.3). Catalysed by glutathione synthase: 116609805, 5504198.
  1-Phosphatidyl-1D-myo-inositol 3,5-bisphosphate <=> 1-Phosphatidyl-1D-myo-inositol 3-phosphate. 1-Phosphatidyl-1D-myo-inositol 3,5-bisphosphate + H2O <=> 1-Phosphatidyl-1D-myo-inositol 3-phosphate + Orthophosphate (R12124, EC 3.1.3.-). Catalysed by phosphatidylinositol 3,5-bisphosphate 5-phosphatase: 5520403.
  Polyprenol <=> Dolichol. Dolichol + NADP+ <=> Polyprenol + NADPH + H+ (R12299, EC 1.3.1.94). Catalysed by 3-oxo-5-alpha-steroid 4-dehydrogenase 3 / polyprenol reductase: 5514125.
  Dolichol <=> Dolichyl phosphate. CTP + Dolichol <=> CDP + Dolichyl phosphate (R01018, EC 2.7.1.108). Catalysed by dolichol kinase: 5503032.
  Dolichol <=> Dolichal. Dolichol + NADP+ <=> Dolichal + NADPH + H+ (R13403, EC 1.1.1.441). Catalysed by polyprenol dehydrogenase [NAD(P)H]: 5519215.
  Dolichal <=> ditrans,polycis-Polyprenal. Dolichal + NADP+ <=> ditrans,polycis-Polyprenal + NADPH + H+ (R13444, EC 1.3.1.94). Catalysed by 3-oxo-5-alpha-steroid 4-dehydrogenase 3 / polyprenol reductase: 5514125.
  C22972 <=> C22966 + Hexadecanoic acid. C22972 + H2O <=> C22966 + Hexadecanoic acid (R12687, EC 3.-.-.-). Catalysed by GPI inositol-deacylase: 5517939.
  C22966 <=> C22967. C22966 + H2O <=> C22967 + Unsaturated fatty acid (R13395, EC 3.1.1.-). Catalysed by post-GPI attachment to proteins factor 3: 5514015.
  Polyprenol <=> ditrans,polycis-Polyprenal. Polyprenol + NAD+ <=> ditrans,polycis-Polyprenal + NADH + H+ (R13402, EC 1.1.1.441). Catalysed by polyprenol dehydrogenase [NAD(P)H]: 5519215.
  Acyl-[acyl-carrier protein] + Malonyl-[acyl-carrier protein] <=> 3-Oxoacyl-[acyl-carrier protein] + CO2 + Acyl-carrier protein (R02768, EC 2.3.1.179). Catalysed by 3-oxoacyl-[acyl-carrier-protein] synthase II: 5508758.

[Other genes on the map]
  5508036: cytochrome b-c1 complex subunit Rieske, mitochondrial [K00411; EC 7.1.1.8]
  5500684: cytochrome c1, heme protein, mitochondrial [K00413]
  5511732: cytochrome b-c1 complex subunit 2, mitochondrial isoform X1 [K00415]
  5511613: cytochrome b-c1 complex subunit 6, mitochondrial isoform X1 [K00416]
  5508660: cytochrome b-c1 complex subunit 7 [K00417]
  116619467: LOW QUALITY PROTEIN: acyl-CoA desaturase-like [K00507; EC 1.14.19.1]
  5520075: D-glucuronyl C5-epimerase [K01793; EC 5.1.3.17]
  5515648: ATP synthase F(0) complex subunit B1, mitochondrial [K02127]
  5514777: ATP synthase F(0) complex subunit C2, mitochondrial isoform X1 [K02128]
  116613484: LOW QUALITY PROTEIN: ATP synthase subunit alpha, mitochondrial-like [K02132]
  5497326: ATP synthase subunit alpha, mitochondrial [K02132]
  5505694: ATP synthase subunit beta, mitochondrial [K02133; EC 7.1.2.2]
  5512288: ATP synthase subunit delta, mitochondrial isoform X1 [K02134]
  5519014: ATP synthase subunit gamma, mitochondrial [K02136]
  5516724: ATP synthase subunit O, mitochondrial [K02137]
  5506102: ATP synthase subunit d, mitochondrial [K02138]
  5511629: ATP synthase subunit g, mitochondrial [K02140]
  5499649: V-type proton ATPase subunit H [K02144]
  5514717: V-type proton ATPase subunit H isoform X1 [K02144]
  5504836: V-type proton ATPase catalytic subunit [K02145; EC 7.1.2.2]
  5505156: V-type proton ATPase subunit d 1 [K02146]
  5514639: V-type proton ATPase subunit [K02147]
  5520019: V-type proton ATPase subunit [K02148]
  5513040: V-type proton ATPase subunit [K02149]
  5510801: V-type proton ATPase subunit E [K02150]
  5521752: V-type proton ATPase subunit F [K02151]
  5505866: V-type proton ATPase subunit G [K02152]
  5505589: V-type proton ATPase subunit e 2 [K02153]
  5498714: V-type proton ATPase 116 kDa subunit a [K02154]
  5514290: V-type proton ATPase 116 kDa subunit a isoform X2 [K02154]
  5517783: V-type proton ATPase 16 kDa proteolipid subunit [K02155]
  5508294: cytochrome c oxidase assembly protein COX11, mitochondrial [K02258]
  5518081: cytochrome c oxidase subunit 4 isoform 2, mitochondrial [K02263]
  5502594: cytochrome c oxidase subunit 5A, mitochondrial [K02264]
  5508883: cytochrome c oxidase subunit 5B, mitochondrial [K02265]
  116612321: uncharacterized protein LOC116612321 [K02266]
  5519655: cytochrome c oxidase subunit 6A, mitochondrial [K02266]
  5520636: cytochrome c oxidase subunit 6B1 isoform X1 [K02267]
  5506997: uncharacterized protein LOC5506997 [K02270]
  116613552: cytochrome c oxidase subunit 7C, mitochondrial-like [K02272]
  5518745: cytochrome c oxidase subunit 7C, mitochondrial [K02272]
  5519205: glucosamine-6-phosphate isomerase 2 [K02564; EC 3.5.99.6]
  5501366: bifunctional heparan sulfate N-deacetylase/N-sulfotransferase 3 [K02578; EC 3.5.1.-, 2.8.2.8]
  5504056: bifunctional heparan sulfate N-deacetylase/N-sulfotransferase 4 [K02579; EC 3.5.1.-, 2.8.2.8]
  5505282: acetyl-coenzyme [K03372; EC 2.3.1.-]
  5518326: V-type proton ATPase 21 kDa proteolipid subunit isoform X1 [K03661]
  5511179: V-type proton ATPase subunit S1 [K03662]
  5508664: probable NADH dehydrogenase [K03885; EC 1.6.5.9]
  5502037: NADH dehydrogenase [ubiquinone] iron-sulfur protein 4, mitochondrial [K03937]
  5518076: NADH dehydrogenase [ubiquinone] iron-sulfur protein 6, mitochondrial [K03939]
  5516475: NADH dehydrogenase [ubiquinone] 1 alpha subcomplex subunit 2 [K03946]
  116610351: uncharacterized protein LOC116610351 [K03947]
  5521100: cytochrome c oxidase subunit NDUFA4 [K03948]
  5510211: NADH dehydrogenase [ubiquinone] 1 alpha subcomplex subunit 5 [K03949]
  5503608: NADH dehydrogenase [ubiquinone] 1 alpha subcomplex subunit 6 [K03950]
  5510668: NADH dehydrogenase [ubiquinone] 1 alpha subcomplex subunit 7 [K03951]
  5505669: NADH dehydrogenase [ubiquinone] 1 alpha subcomplex subunit 8 [K03952]
  5505960: NADH dehydrogenase [ubiquinone] 1 alpha subcomplex subunit 9, mitochondrial [K03953]
  5514082: deoxyguanosine kinase isoform X2 [K03954]
  5520502: putative acyl carrier protein, mitochondrial [K03955]
  5517172: NADH dehydrogenase [ubiquinone] 1 beta subcomplex subunit 7 [K03963]
  5510023: NADH dehydrogenase [ubiquinone] 1 beta subcomplex subunit 8, mitochondrial [K03964]
  5508047: NADH dehydrogenase [ubiquinone] 1 beta subcomplex subunit 9 [K03965]
  5503879: NADH dehydrogenase [ubiquinone] 1 beta subcomplex subunit 10 [K03966]
  5510150: NADH dehydrogenase [ubiquinone] 1 beta subcomplex subunit 10 [K03966]
  5500687: glycosylphosphatidylinositol anchor attachment 1 protein [K05289]
  5510470: GPI-anchor transamidase isoform X2 [K05290]
  5497610: GPI transamidase component PIG-S [K05291]
  5519646: GPI transamidase component PIG-S [K05291]
  116615483: GPI transamidase component PIG-T-like [K05292]
  5513366: phosphatidylinositol glycan anchor biosynthesis class U protein isoform X1 [K05293]
  5515240: cytochrome c [K08738]
  5518690: N-acetyl-beta-glucosaminyl-glycoprotein 4-beta-N-acetylgalactosaminyltransferase 1 isoform X2 [K09656; EC 2.4.1.244]
  5501907: galactosylgalactosylxylosylprotein 3-beta-glucuronosyltransferase 3 [K10157; EC 2.4.1.135]
  5512103: delta(12)-oleate desaturase [K10256; EC 1.14.19.6, 1.14.19.22]
  5517444: probable NADH dehydrogenase [ubiquinone] 1 alpha subcomplex subunit 12 [K11352]
  5511822: NADH dehydrogenase [ubiquinone] 1 alpha subcomplex subunit 13 [K11353]
  5507531: pyruvate dehydrogenase protein X component isoform X1 [K13997]
  5514458: 6-phosphofructo-2-kinase/fructose-2, 6-bisphosphatase [K19028; EC 2.7.1.105, 3.1.3.46]
  5508583: fumarylacetoacetate hydrolase domain-containing protein 2 [K29029; EC 5.3.2.2]

[Modules complete in this genome]
  Serine biosynthesis, glycerate-3P => serine (M00020)
  C10-C20 isoprenoid biosynthesis, non-plant eukaryotes (M00367)
  Urea cycle (M00029)
  Methionine degradation (M00035)
  Ubiquinone biosynthesis, eukaryotes, 4-hydroxybenzoate + polyprenyl-PP => ubiquinone (M00128)
  Pyrimidine degradation, uracil => beta-alanine, thymine => 3-aminoisobutanoate (M00046)
  De novo purine biosynthesis, PRPP + glutamine => IMP (M00048)
  Adenine ribonucleotide biosynthesis, IMP => ADP,ATP (M00049)
  Guanine ribonucleotide biosynthesis, IMP => GDP,GTP (M00050)
  Pyrimidine ribonucleotide biosynthesis, UMP => UDP/UTP,CDP/CTP (M00052)
  Inositol phosphate metabolism, PI=> PIP2 => Ins(1,4,5)P3 => Ins(1,3,4,5)P4 (M00130)
  Inositol phosphate metabolism, Ins(1,3,4,5)P4 => Ins(1,3,4)P3 => myo-inositol (M00131)
  Inositol phosphate metabolism, Ins(1,3,4)P3 => phytate (M00132)
  Polyamine biosynthesis, arginine => ornithine => putrescine (M00134)
  Deoxyribonucleotide biosynthesis, ADP/GDP/CDP/UDP => dATP/dGTP/dCTP/dUTP (M00053)
  Leucine degradation, leucine => acetoacetate + acetyl-CoA (M00036)
  beta-Oxidation, acyl-CoA synthesis (M00086)
  GABA biosynthesis, eukaryotes, putrescine => GABA (M00135)
  C1-unit interconversion, eukaryotes (M00141)
  N-glycan precursor biosynthesis (M00055)
  Glycosaminoglycan biosynthesis, linkage tetrasaccharide (M00057)
  Glycosaminoglycan biosynthesis, chondroitin sulfate backbone (M00058)
  Glycosaminoglycan biosynthesis, heparan sulfate backbone (M00059)
  Cysteine biosynthesis, homocysteine + serine => cysteine (M00338)
  Tryptophan metabolism, tryptophan => kynurenine => 2-aminomuconate (M00038)
  Tyrosine degradation, tyrosine => homogentisate (M00044)
  Histidine degradation, histidine => N-formiminoglutamate => glutamate (M00045)
  Creatine pathway (M00047)
  Succinate dehydrogenase (ubiquinone) (M00148)
  Citrate cycle, first carbon oxidation, oxaloacetate => 2-oxoglutarate (M00010)
  Citrate cycle, second carbon oxidation, 2-oxoglutarate => oxaloacetate (M00011)
  Glycolysis, core module involving three-carbon compounds (M00002)
  Gluconeogenesis, oxaloacetate => fructose-6P (M00003)
  PRPP biosynthesis, ribose-5P => PRPP (M00005)
  Pentose phosphate pathway, oxidative phase, glucose-6P => ribulose-5P (M00006)
  Glycolysis (Embden-Meyerhof pathway), glucose => pyruvate (M00001)
  Glutathione biosynthesis, glutamate => glutathione (M00118)
  Fatty acid elongation in endoplasmic reticulum (M00415)
  Citrate cycle (TCA cycle, Krebs cycle) (M00009)
  Glucuronate pathway (uronate pathway) (M00014)
  Proline biosynthesis, glutamate => proline (M00015)
  Coenzyme A biosynthesis, pantothenate => CoA (M00120)
  C5 isoprenoid biosynthesis, mevalonate pathway (M00095)
  Acylglycerol degradation (M00098)
  Sphingosine biosynthesis (M00099)
  Sphingosine degradation (M00100)
  Propanoyl-CoA metabolism, propanoyl-CoA => succinyl-CoA (M00741)
  UDP-Glc biosynthesis, Glc => UDP-Glc (M00549)
  Betaine biosynthesis, choline => betaine (M00555)
  Glycine cleavage system (M00621)
  Galactose degradation, Leloir pathway, galactose => alpha-D-glucose-1P (M00632)
  UDP-Gal biosynthesis, Gal => UDP-Gal (M00554)
  N-glycosylation by oligosaccharyltransferase (M00072)
  N-glycan precursor trimming (M00073)
  Dermatan sulfate degradation (M00076)
  V-type ATPase, eukaryotes (M00160)
  Heparan sulfate degradation (M00078)
  Pyruvate oxidation, pyruvate => acetyl-CoA (M00307)
  Fatty acid elongation in mitochondria (M00085)
  beta-Oxidation (M00087)
  Triacylglycerol biosynthesis (M00089)
  Phosphatidylcholine (PC) biosynthesis, choline => PC (M00090)
  Phosphatidylethanolamine (PE) biosynthesis, ethanolamine => PE (M00092)
  Ceramide biosynthesis (M00094)
  beta-Oxidation, peroxisome, VLCFA (M00861)
  Tetrahydrobiopterin biosynthesis, GTP => BH4 (M00842)
  Arginine biosynthesis, ornithine => arginine (M00844)
  Glycogen degradation, glycogen => glucose-6P (M00855)
  Glycogen biosynthesis, glucose-1P => glycogen/starch (M00854)
  Molybdenum cofactor biosynthesis, GTP => molybdenum cofactor (M00880)
  UDP-GlcNAc biosynthesis, eukaryotes, Fru-6P => UDP-GlcNAc (M00892)
  O-glycan biosynthesis, mannose type (core M3) (M00872)
  Pyrimidine deoxyribonucleotide biosynthesis, UDP => dTTP (M00938)
  Proline degradation, proline => glutamate (M00970)
  Proline metabolism (M00972)
  Guanine ribonucleotide degradation, GMP => Urate (M00959)
  Betaine metabolism, animals, betaine => glycine (M00974)
  Adenine ribonucleotide degradation, AMP => Urate (M00958)
  NAD biosynthesis, tryptophan => quinolinate => NAD (M00912)
  Pyridoxal phosphate biosynthesis, R5P + glyceraldehyde-3P + glutamine => pyridoxal-P (M00916)
  GDP-L-Fuc biosynthesis, GDP-Man => GDP-L-Fuc (M01016)
  GPI-anchor remodeling (M00983)
  UDP-Galf biosynthesis, UDP-Glc => UDP-Galf (M01004)
  UDP-GlcNAc biosynthesis, GlcNAc => UDP-GlcNAc (M01003)
  GDP-Man biosynthesis, Man => GDP-Man (M01015)
  GDP-L-Fuc biosynthesis, L-Fuc => GDP-L-Fuc (M01001)
  GDP-Man biosynthesis, Fru-6P => GDP-Man (M01000)

[Related pathways]
  Glycolysis / Gluconeogenesis; Citrate cycle (TCA cycle); Pentose phosphate pathway; Pentose and glucuronate interconversions; Fructose and mannose metabolism; Galactose metabolism; Ascorbate and aldarate metabolism; Fatty acid biosynthesis; Fatty acid elongation; Fatty acid degradation; Steroid biosynthesis; Ubiquinone and other terpenoid-quinone biosynthesis; Oxidative phosphorylation; Arginine biosynthesis; Purine metabolism; Caffeine metabolism; Pyrimidine metabolism; Alanine, aspartate and glutamate metabolism; Glycine, serine and threonine metabolism; Cysteine and methionine metabolism; Valine, leucine and isoleucine degradation; Valine, leucine and isoleucine biosynthesis; Lysine biosynthesis; Lysine degradation; Arginine and proline metabolism; Histidine metabolism; Tyrosine metabolism; Phenylalanine metabolism; Tryptophan metabolism; Phenylalanine, tyrosine and tryptophan biosynthesis; beta-Alanine metabolism; Taurine and hypotaurine metabolism; Phosphonate and phosphinate metabolism; Selenocompound metabolism; D-Amino acid metabolism; Glutathione metabolism; Starch and sucrose metabolism; N-Glycan biosynthesis; Other glycan degradation; Mucin type O-glycan biosynthesis; Various types of N-glycan biosynthesis; Other types of O-glycan biosynthesis; Mannose type O-glycan biosynthesis; Amino sugar and nucleotide sugar metabolism; Polyketide sugar unit biosynthesis; Glycosaminoglycan degradation; Glycosaminoglycan biosynthesis - chondroitin sulfate / dermatan sulfate; Glycosaminoglycan biosynthesis - keratan sulfate; Glycosaminoglycan biosynthesis - heparan sulfate / heparin; Glycerolipid metabolism; Inositol phosphate metabolism; Glycosylphosphatidylinositol (GPI)-anchor biosynthesis; Glycerophospholipid metabolism; Ether lipid metabolism; Arachidonic acid metabolism; alpha-Linolenic acid metabolism; Sphingolipid metabolism; Glycosphingolipid biosynthesis - lacto and neolacto series; Glycosphingolipid biosynthesis - globo and isoglobo series; Glycosphingolipid biosynthesis - ganglio series; Pyruvate metabolism; Glyoxylate and dicarboxylate metabolism; Propanoate metabolism; Butanoate metabolism; One carbon pool by folate; Thiamine metabolism; Riboflavin metabolism; Vitamin B6 metabolism; Nicotinate and nicotinamide metabolism; Pantothenate and CoA biosynthesis; Biotin metabolism; Lipoic acid metabolism; Folate biosynthesis; Retinol metabolism; Porphyrin metabolism; Terpenoid backbone biosynthesis; Nitrogen metabolism; Sulfur metabolism; Metabolism of xenobiotics by cytochrome P450; Drug metabolism - cytochrome P450; Drug metabolism - other enzymes; Biosynthesis of unsaturated fatty acids
